One subsystem of Borkfalkia_sp904373255_corn_gapFilled_adapted (ParkinsonLab/Chicken_microbiome), a genome-scale metabolic model of an organism or community that the file does not name: 5 reactions and 3 genes.

- H+ + ATP + AMP ⇌ 2 ADP in the cytosol. ATP:AMP phosphotransferase (EC 2.7.4.3), encoded by k141_30_614_1216.
- L-Aspartate + GTP + IMP → 2 H+ + Phosphate + GDP + Adenylosuccinate in the cytosol. IMP:L-aspartate ligase (GDP-forming) (EC 6.3.4.4), encoded by k141_250_6671_7864.
- Adenylosuccinate ⇌ AMP + Fumarate in the cytosol. N6-(1,2-dicarboxyethyl)AMP AMP-lyase (fumarate-forming) (EC 4.3.2.2), encoded by k141_205_16080_17294.
- SAICAR ⇌ H+ + Fumarate + AICAR in the cytosol. 1-(5'-Phosphoribosyl)-5-amino-4-(N-succinocarboxamide)-imidazole AMP-lyase (EC 4.3.2.2), encoded by k141_205_16080_17294.
- H+ + ATP + dAMP ⇌ ADP + dADP in the cytosol. ATP:dAMP phosphotransferase (EC 2.7.4.3), encoded by k141_30_614_1216.

Subsystem: adenosine ribonucleotides de novo biosynthesis